Glyoxylate and dicarboxylate metabolism in Pseudomonas putida KT2440
Subsystem of Pseudomonas_SEED_model (SystemsBioinformatics/pub-data), a genome-scale metabolic model of Pseudomonas putida KT2440. It holds 19 reactions and 30 genes.
The model file names no subsystems; reactions are grouped by the subsystem or pathway that their identifiers have in BiGG, VMH, KEGG or MetaCyc, so a group may be only a fragment of its pathway.

1. N N Dimethylformamide amidohydrolase, EC 3.5.1.56
   H2O + DMF ⇌ Formate + (CH3)2NH  (cytosol_0)
   Genes: PP_4034
   Note: PROTEIN_ASSOCIATION:PP_4034

2. Formate NAD plus oxidoreductase, EC 1.17.1.9, 1.2.1.2
   NAD + Formate → NADH + CO2  (cytosol_0)
   Genes: PP_0489 or PP_0490 or (PP_4596 or PP_0256) or PP_0491
   Note: PROTEIN_ASSOCIATION:(PP_0489 or PP_0490 or (PP_4596 or PP_0256) or PP_0491)

3. N Formyl L methionylaminoacyl tRNA amidohydrolase, EC 3.5.1.27
   H2O + N-Formyl-L-methionylaminoacyl-tRNA ⇌ H+ + Formate + L-Methionylaminoacyl-tRNA  (cytosol_0)
   Genes: PP_0382
   Note: PROTEIN_ASSOCIATION:PP_0382

4. Glycerate NAD plus oxidoreductase, EC 1.1.1.60
   NAD + Glycerate ⇌ H+ + NADH + Tartronate semialdehyde  (cytosol_0)
   Genes: PP_4299 or PP_4299
   Note: PROTEIN_ASSOCIATION:(PP_4299 or PP_4299)

5. hydroxypyruvate aldose ketose isomerase, EC 5.3.1.22
   Hydroxypyruvate ⇌ Tartronate semialdehyde  (cytosol_0)
   Genes: PP_4298
   Note: PROTEIN_ASSOCIATION:PP_4298

6. Glycerate NADP plus oxidoreductase, EC 1.1.1.60
   NADP + Glycerate ⇌ H+ + NADPH + Tartronate semialdehyde  (cytosol_0)
   Genes: PP_4299 or PP_4299
   Note: PROTEIN_ASSOCIATION:(PP_4299 or PP_4299)

7. isocitrate glyoxylate lyase succinate forming, EC 4.1.3.1
   Isocitrate ⇌ Succinate + Glyoxalate  (cytosol_0)
   Genes: PP_4116
   Note: PROTEIN_ASSOCIATION:PP_4116

8. glycolate NADP plus oxidoreductase, EC 1.1.1.26, 1.1.1.79
   NADP + Glycolate ⇌ H+ + NADPH + Glyoxalate  (cytosol_0)
   Genes: PP_1261 and (PP_1707 or PP_1261)
   Note: PROTEIN_ASSOCIATION:(PP_1261 and (PP_1707 or PP_1261))

9. Glycolate NAD plus oxidoreductase, EC 1.1.1.26, 1.1.1.29, 1.1.99.14
   NAD + Glycolate ⇌ H+ + NADH + Glyoxalate  (cytosol_0)
   Genes: (PP_1261 and (PP_1707 or PP_1261)) or PP_1261 or PP_0762
   Note: PROTEIN_ASSOCIATION:((PP_1261 and (PP_1707 or PP_1261)) or PP_1261 or PP_0762)

10. glyoxylate carboxy lyase dimerizing tartronate semialdehyde forming, EC 4.1.1.47
   H+ + 2 Glyoxalate → CO2 + Tartronate semialdehyde  (cytosol_0)
   Genes: PP_4297
   Note: PROTEIN_ASSOCIATION:PP_4297

11. 4 hydroxy 2 oxoglutarate glyoxylate lyase pyruvate forming, EC 4.1.3.16, 4.1.3.42
   4-Hydroxy-2-oxoglutarate ⇌ Pyruvate + Glyoxalate  (cytosol_0)
   Genes: (PP_1024 and PP_1024) or PP_1024
   Note: PROTEIN_ASSOCIATION:((PP_1024 and PP_1024) or PP_1024)

12. R05076, EC 4.2.1.148
   L-erythro-3-Methylmalyl-CoA ⇌ H2O + Mesaconyl-CoA  (cytosol_0)
   Genes: PP_2047 or PP_3732 or PP_2136
   Note: PROTEIN_ASSOCIATION:(PP_2047 or PP_3732 or PP_2136)

13. Oxalate CoA ligase AMP forming, EC 6.2.1.8
   ATP + CoA + Oxalate ⇌ PPi + AMP + Oxalyl-CoA  (cytosol_0)
   Genes: PP_1675
   Note: PROTEIN_ASSOCIATION:PP_1675

14. 10 Formyltetrahydrofolate amidohydrolase, EC 3.5.1.10
   H2O + 10-Formyltetrahydrofolate → H+ + Formate + Tetrahydrofolate  (cytosol_0)
   Genes: PP_0327 or PP_1367 or PP_1943
   Note: PROTEIN_ASSOCIATION:(PP_0327 or PP_1367 or PP_1943)

15. glycine synthase, EC 1.4.4.2, 1.8.1.4, 2.1.2.10
   Glycine + NAD + Tetrahydrofolate ⇌ NH3 + NADH + CO2 + 5-10-Methylenetetrahydrofolate  (cytosol_0)
   Genes: PP_1664
   Note: PROTEIN_ASSOCIATION:PP_1664

16. L glutamate ferredoxin oxidoreductase transaminating, EC 1.4.7.1
   2 L-Glutamate + 2 Oxidizedferredoxin ⇌ 2 H+ + 2-Oxoglutarate + L-Glutamine + 2 Reducedferredoxin  (cytosol_0)
   Genes: PP_0269 or PP_1060
   Note: PROTEIN_ASSOCIATION:(PP_0269 or PP_1060)

17. 2 Phosphoglycolate phosphohydrolase, EC 3.1.3.18
   H2O + 2-Phosphoglycolate → Phosphate + Glycolate  (cytosol_0)
   Genes: PP_0416 or PP_0094
   Note: PROTEIN_ASSOCIATION:(PP_0416 or PP_0094)

18. Glycolate oxygen 2 oxidoreductase, EC 1.1.3.15
   O2 + Glycolate → H2O2 + Glyoxalate  (cytosol_0)
   Genes: PP_3745 and unknown gene
   Note: PROTEIN_ASSOCIATION:(PP_3745 and Unknown)

19. hydroxypyruvate carboxy lyase glycolaldehyde forming, EC 4.1.1.40
   H+ + Hydroxypyruvate ⇌ CO2 + Glycolaldehyde  (cytosol_0)
   Genes: PP_1381 or PP_3648
   Note: PROTEIN_ASSOCIATION:(PP_1381 or PP_3648)

Genes: PP_4034, PP_4299, PP_4116, PP_2047, PP_3732, PP_2136, PP_1261, PP_1707, PP_4298, PP_0762, PP_1675, PP_1664, PP_4297, PP_3745, PP_1024, PP_0327, PP_1367, PP_1943, PP_0269, PP_1060, PP_0489, PP_0490, PP_4596, PP_0256, PP_0491, PP_0416, PP_0094, PP_0382, PP_1381, PP_3648